Amino sugar and nucleotide sugar metabolism in Gardnerella vaginalis
Subsystem of 2702.476 (emmamglass/bacterialvaginosis_interactions), a genome-scale metabolic model of Gardnerella vaginalis. It holds 12 reactions and 10 genes.
The model file names no subsystems; reactions are grouped by the subsystem or pathway that their identifiers have in BiGG, VMH, KEGG or MetaCyc, so a group may be only a fragment of its pathway.
The model names genes by KEGG entries, such as gvh:HMPREF9231_0061. These are probably homologs, not this organism's own genes.

- N-Acetyl-D-glucosamine 6-phosphate + H2O <-> Acetate + D-Glucosamine phosphate in the cytosol. N-Acetyl-D-glucosamine-6-phosphate amidohydrolase (EC 3.5.1.25), encoded by gvh:HMPREF9231_0061.
- D-Glucosamine phosphate <-> D-Glucosamine1-phosphate in the cytosol. Phosphoglucosamine Mutase (EC 5.4.2.10), encoded by gvg:HMPREF0421_20430.
- D-Glucosamine1-phosphate + Acetyl-CoA -> CoA + H+ + N-Acetyl-D-glucosamine1-phosphate in the cytosol. Glucosamine-1-Phosphate N-Acetyltransferase (EC 2.3.1.157), encoded by gvh:HMPREF9231_0599.
- UTP + N-Acetyl-D-glucosamine1-phosphate <-> UDP-N-acetylglucosamine + PPi in the cytosol. Udp-N-Acetylglucosamine Diphosphorylase (EC 2.7.7.23), encoded by gvh:HMPREF9231_0599.
- UDP-N-acetylglucosamine + Phosphoenolpyruvate -> UDP-N-acetylglucosamine enolpyruvate + Phosphate in the cytosol. Phosphoenolpyruvate:Udp-N-Acetyl-D-Glucosamine 1-Carboxyvinyl-Transferase (EC 2.5.1.7), encoded by gvh:HMPREF9231_1225.
- NADP + UDP-MurNAc <-> NADPH + H+ + UDP-N-acetylglucosamine enolpyruvate in the cytosol. UDP-N-acetylmuramate:NADP+ oxidoreductase (EC 1.1.1.158, 1.3.1.98), encoded by gvh:HMPREF9231_0227.
- UDP-MurNAc + NAD <-> NADH + H+ + UDP-N-acetylglucosamine enolpyruvate in the cytosol. UDP-N-acetylmuramate:NADP+ oxidoreductase (EC 1.1.1.158, 1.3.1.98), encoded by gvh:HMPREF9231_0227.
- UDP-N-acetylglucosamine <-> UDP-N-acetyl-D-mannosamine in the cytosol. UDP-N-acetyl-D-glucosamine 2-epimerase (EC 5.1.3.14), no gene assigned.
- H2O + D-Glucosamine phosphate <-> NH3 + 6-O-phosphonato-beta-D-fructofuranose in the cytosol. D-Glucosamine-6-Phosphate Aminohydrolase (Ketol Isomerizing) (EC 3.5.99.6), encoded by gvh:HMPREF9231_0060.
- N-Acetyl-D-glucosamine 6-phosphate <-> N-Acetylmannosamine 6-phosphate in the cytosol. N-Acetyl-D-glucosamine 6-phosphate 2-epimerase (EC 5.1.3.9), encoded by gvg:HMPREF0421_20175.
- Chitobiose + H2O <-> 2 N-Acetyl-beta-D-glucosamine in the cytosol. chitobiose N-acetylglucosaminohydrolase (EC 3.2.1.52), encoded by gdj:Gdia_1396 or acel:acsn021_26320.
- UDP-L-Ara4FN + H+ + Undecaprenylphosphate <-> Undecaprenyl phosphate alpha-L-Ara4FN + UDP in the cytosol. Udp-4-Deoxy-4-Formamido-L-Arabinose:Undecaprenyl-Phosphate 4-Deoxy-4-Formamido-L-Arabinosyltransferase (EC 2.4.2.-, 2.7.8.30), encoded by pmai:CF386_11325.

Genes: gvh:HMPREF9231_0061, gvh:HMPREF9231_0599, gvh:HMPREF9231_1225, gvg:HMPREF0421_20430, gvg:HMPREF0421_20175, gvh:HMPREF9231_0227, gdj:Gdia_1396, acel:acsn021_26320, pmai:CF386_11325, gvh:HMPREF9231_0060